Cardiolipin Biosynthesis CL(a-13:0/i-24:0/i-15:0/a-25:0) (SMP0048966, PW049874)

Organism: Homo sapiens
Category: Disease

Description
Cardiolipin (CL) is an important component of the inner mitochondrial membrane where it constitutes about 20% of the total lipid composition. It is essential for the optimal function of numerous enzymes that are involved in mitochondrial energy metabolism. (Wikipedia) Cardiolipin biosynthesis occurs mainly in the mitochondria, but there also exists an alternative synthesis route for CDP-diacylglycerol that takes place in the endoplasmic reticulum. This second route may supplement this pathway. All membrane-localized enzymes are coloured dark green in the image. First, dihydroxyacetone phosphate (or glycerone phosphate) from glycolysis is used by the cytosolic enzyme glycerol-3-phosphate dehydrogenase [NAD(+)] to synthesize sn-glycerol 3-phosphate. Second, the mitochondrial outer membrane enzyme glycerol-3-phosphate acyltransferase esterifies an acyl-group to the sn-1 position of sn-glycerol 3-phosphate to form 1-acyl-sn-glycerol 3-phosphate (lysophosphatidic acid or LPA). Third, the enzyme 1-acyl-sn-glycerol-3-phosphate acyltransferase converts LPA into phosphatidic acid (PA or 1,2-diacyl-sn-glycerol 3-phosphate) by esterifying an acyl-group to the sn-2 position of the glycerol backbone. PA is then transferred to the inner mitochondrial membrane to continue cardiolipin synthesis. Fourth, magnesium-dependent phosphatidate cytidylyltransferase catalyzes the conversion of PA into CDP-diacylglycerol. Fifth, CDP-diacylglycerol--glycerol-3-phosphate 3-phosphatidyltransferase synthesizes phosphatidylglycerophosphate (PGP). Sixth, phosphatidylglycerophosphatase and protein-tyrosine phosphatase dephosphorylates PGP to form phosphatidylglycerol (PG). Last, cardiolipin synthase catalyzes the synthesis of cardiolipin by transferring a phosphatidyl group from a second CDP-diacylglycerol to PG. It requires a divalent metal cation cofactor. Newly synthesized cardiolipins undergo remodeling, a process carried out by the enzyme tafazzin. A mutated tafazzin gene disrupts this post-synthetic remodeling and causes Barth syndrome (BTHS), an X-linked human disease (PMID: 16973164). BTHS patients seem to lack acyl specificity and consequently, many potential cardiolipin species can exist (PMID: 16226238).

Reactions and transport
1. NADH + Dihydroxyacetone phosphate + Hydrogen Ion => NAD + Glycerol 3-phosphate; catalysed by Glycerol-3-phosphate dehydrogenase [NAD(+)], cytoplasmic (GPD1)
2. Anteisotridecanoyl-CoA + Glycerol 3-phosphate => Coenzyme A + LPA(a-13:0/0:0); catalysed by Glycerol-3-phosphate acyltransferase 1, mitochondrial (GPAM)
3. Isotetracosanoyl-CoA + LPA(a-13:0/0:0) => Coenzyme A + PA(a-13:0/i-24:0); catalysed by 1-acyl-sn-glycerol-3-phosphate acyltransferase epsilon (AGPAT5)
4. PA(a-13:0/i-24:0) + Cytidine triphosphate => CDP-DG(a-13:0/i-24:0) + Pyrophosphate; catalysed by Phosphatidate cytidylyltransferase 2 (CDS2); EC 2.7.7.41
5. CDP-DG(a-13:0/i-24:0) + Glycerol 3-phosphate => Cytidine monophosphate + PGP(a-13:0/i-24:0); catalysed by CDP-diacylglycerol--glycerol-3-phosphate 3-phosphatidyltransferase, mitochondrial (PGS1); EC 2.7.8.5
6. Water + PGP(a-13:0/i-24:0) => PG(a-13:0/i-24:0) + Phosphate; catalysed by Phosphatidylglycerophosphatase and protein-tyrosine phosphatase 1 (PTPMT1)
7. CDP-DG(i-15:0/a-25:0) + PG(a-13:0/i-24:0) => Cytidine monophosphate + CL(a-13:0/i-24:0/i-15:0/a-25:0); catalysed by Cardiolipin synthase (CRLS1)

Linked pathways
Glycolysis via Dihydroxyacetone phosphate

Proteins
Phosphatidate cytidylyltransferase 2 (CDS2, O95674); Cardiolipin synthase (CRLS1, Q9UJA2); CDP-diacylglycerol--glycerol-3-phosphate 3-phosphatidyltransferase, mitochondrial (PGS1, Q32NB8); Glycerol-3-phosphate acyltransferase 1, mitochondrial (GPAM, Q9HCL2); Glycerol-3-phosphate dehydrogenase [NAD(+)], cytoplasmic (GPD1, P21695); Phosphatidylglycerophosphatase and protein-tyrosine phosphatase 1 (PTPMT1, Q8WUK0); 1-acyl-sn-glycerol-3-phosphate acyltransferase epsilon (AGPAT5, Q9NUQ2)

Metabolites
Anteisotridecanoyl-CoA; CDP-DG(a-13:0/i-24:0); CDP-DG(i-15:0/a-25:0); CL(a-13:0/i-24:0/i-15:0/a-25:0); Coenzyme A; Cytidine monophosphate; Cytidine triphosphate; Dihydroxyacetone phosphate; Glycerol 3-phosphate; Hydrogen Ion; Isotetracosanoyl-CoA; LPA(a-13:0/0:0); NAD; NADH; PA(a-13:0/i-24:0); PG(a-13:0/i-24:0); PGP(a-13:0/i-24:0); Phosphate; Pyrophosphate; Water

References
PMID 16678169, PMID 21173190, PMID 22409430, PMID 18238778, PMID 16460752, PMID 24549054, PMID 7772607, PMID 14702039, PMID 17974005